Prokaryote_Universal (emmamglass/reconstructor): coral bioluminescence
Organism: an organism or community that the file does not name
4 reactions.
The model file names no subsystems; reactions are grouped by the subsystem or pathway that their identifiers have in BiGG, VMH, KEGG or MetaCyc, so a group may be only a fragment of its pathway.

reaction | equation | compartment | EC | gene rule | PMID
rxn02249_c: 3'-Phosphoadenylylsulfate:Renilla luciferin sulfotransferase | 3-phosphoadenylylsulfate + Renilla luciferin <-> Adenosine 3-5-bisphosphate + H+ + Luciferyl sulfate | cytosol | 2.8.2.10 | - | -
rxn45078_c | 3 Ca2+ + Coelenterazine-CBP <-> Coelenterazines + CBP-Calcium | cytosol | - | - | -
rxn46739_c | O2 + Coelenterazines <-> Coelenterazin-dioxetanone | cytosol | - | - | -
rxn45190_c | Coelenterazin-dioxetanone <-> CO2 + CPD-20235 | cytosol | - | - | -